One subsystem of 997879.7 (emmamglass/PATHGENN), a genome-scale metabolic model of Bacteroides fragilis CL03T12C07: 4 reactions and 1 gene.
The model file names no subsystems; reactions are grouped by the subsystem or pathway that their identifiers have in BiGG, VMH, KEGG or MetaCyc, so a group may be only a fragment of its pathway.
The model names genes by KEGG entries, such as adp:NCTC12871_00060. These are probably homologs, not this organism's own genes.

reaction | equation | compartment | EC | gene rule | PMID
Glycochenodeoxycholate amidohydrolase | Glycochenodeoxycholate + H2O <=> Chenodiol + Glycine | cytosol | 3.5.1.24 | adp:NCTC12871_00060 | -
Glycocholate amidohydrolase | Glycocholate + H2O <=> Cholate + Glycine | cytosol | 3.5.1.24 | adp:NCTC12871_00060 | -
Taurocholate amidohydrolase | Taurocholate + H2O <=> Taurine + Cholate | cytosol | 3.5.1.24 | adp:NCTC12871_00060 | -
chenodeoxycholoyltaurine amidohydrolase | Taurochenodeoxycholate + H2O <=> Taurine + Chenodiol | cytosol | 3.5.1.24, 3.5.1.74 | adp:NCTC12871_00060 | -

Subsystem: Primary bile acid biosynthesis